One subsystem of AGORA2 Salmonella enterica subsp enterica serovar Montevideo str IA 2010008286, a genome-scale metabolic model of Salmonella enterica subsp enterica serovar Montevideo str IA 2010008286, version 2.01: 30 reactions and 22 genes.

1. 3-deoxy-D-manno-octulosonic-acid 8-phosphate synthease, reversible, EC 2.5.1.55
   D-Arabinose 5-phosphate + Water + Phosphoenolpyruvate <=> 3-Deoxy-D-manno-octulosonate 8-phosphate + hydrogenphosphate  (cytosol)
   Genes: SEEM8286_RS43065

2. 3-deoxy-manno-octulosonate-8-phosphatase, EC 3.1.3.45
   Water + 3-Deoxy-D-manno-octulosonate 8-phosphate => 3-Deoxy-D-manno-2-octulosonate + hydrogenphosphate  (cytosol)
   Genes: SEEM8286_RS27220

3. 3-deoxy-manno-octulosonate cytidylyltransferase, EC 2.7.7.38
   CTP + 3-Deoxy-D-manno-2-octulosonate => CMP-3-deoxy-D-manno-octulosonate + Diphosphate  (cytosol)
   Genes: SEEM8286_RS39210

4. 3-deoxy-D-manno-octulosonic acid transferase, EC 2.4.99.13
   CMP-3-deoxy-D-manno-octulosonate + KDO-lipid IV(A) <=> CMP + proton + KDO(2)-lipid IV(A)  (cytosol)

5. Endotoxin Synthesis (lauroyl transferase), EC 2.3.1.-
   Dodecanoyl-ACP (n-C12:0ACP) + KDO(2)-lipid IV(A) => acyl carrier protein + KDO(2)-lipid IV(A) with laurate  (cytosol)
   Genes: SEEM8286_RS43630 or SEEM8286_RS39780 or SEEM8286_RS35645

6. Endotoxin Synthesis (myristoyl transferase), EC 2.3.1.-
   KDO(2)-lipid IV(A) with laurate + Myristoyl-ACP (n-C14:0ACP) => acyl carrier protein + KDO(2)-lipid (A)  (cytosol)

7. heptosyltransferase I (LPS core synthesis), EC 2.4.1.-
   ADP-L-glycero-D-manno-heptose + KDO(2)-lipid (A) => ADP + proton + heptosyl-kdo2-lipidA  (cytosol)
   Genes: SEEM8286_RS30770

8. heptosyltransferase II (LPS core synthesis), EC 2.4.1.-
   ADP-L-glycero-D-manno-heptose + heptosyl-kdo2-lipidA => ADP + proton + heptosyl-heptosyl-kdo2-lipidA  (cytosol)
   Genes: SEEM8286_RS30775

9. LPS heptose kinase I (LPS core synthesis), EC 2.7.1.166
   ATP + heptosyl-heptosyl-kdo2-lipidA => ADP + proton + phospho-heptosyl-heptosyl-kdo2-lipidA  (cytosol)
   Genes: SEEM8286_RS30730

10. heptosyltransferase III (LPS core synthesis), EC 2.4.1.-
   ADP-L-glycero-D-manno-heptose + phospho-heptosyl-heptosyl-kdo2-lipidA => ADP + proton + heptosyl-phospho-heptosyl-heptosyl-kdo2-lipidA  (cytosol)
   Genes: SEEM8286_RS30720

11. LPS heptose kinase II (LPS core synthesis), EC 2.7.1.167
   ATP + heptosyl-phospho-heptosyl-heptosyl-kdo2-lipidA => ADP + proton + phospho-heptosyl-phospho-heptosyl-heptosyl-kdo2-lipidA  (cytosol)
   Genes: SEEM8286_RS30750

12. 3-deoxy-D-manno-octulosonic acid transferase III (LPS core biosynthesis), EC 2.4.99.12
   CMP-3-deoxy-D-manno-octulosonate + phospho-heptosyl-phospho-heptosyl-heptosyl-kdo2-lipidA => CMP + proton + kdo-phospho-heptosyl-phospho-heptosyl-heptosyl-kdo2-lipidA  (cytosol)
   Genes: SEEM8286_RS30755

13. rhamnosyltransferase I (LPS core biosynthesis), EC 2.4.1.-
   dTDP-L-rhamnose + kdo-phospho-heptosyl-phospho-heptosyl-heptosyl-kdo2-lipidA => dTDP + proton + inner core oligosaccharide lipid A (E coli)  (cytosol)

14. glucosyltransferase I (LPS core synthesis), EC 2.4.1.-
   inner core oligosaccharide lipid A (E coli) + UDPglucose => glucosyl-inner core oligosaccharide lipid A + proton + UDP  (cytosol)
   Genes: SEEM8286_RS30725

15. galactosyltransferase I (LPS core synthesis), EC 2.4.1.-
   glucosyl-inner core oligosaccharide lipid A + UDPglucose => galactosyl-glucosyl-inner core oligosaccharide lipid A + proton + UDP  (cytosol)
   Genes: SEEM8286_RS30735

16. glucosyltransferase II (LPS core synthesis), EC 2.4.1.-
   galactosyl-glucosyl-inner core oligosaccharide lipid A + UDPglucose => glucosyl-galactosyl-glucosyl-inner core oligosaccharide lipid A + proton + UDP  (cytosol)

17. glucosyltransferase III (LPS core synthesis), EC 2.4.1.-
   glucosyl-galactosyl-glucosyl-inner core oligosaccharide lipid A + UDPglucose => glucosyl-glucosyl-galactosyl-glucosyl-inner core oligosaccharide lipid A + proton + UDP  (cytosol)

18. heptosyltransferase IV (LPS core synthesis), EC 2.4.1.56
   ADP-L-glycero-D-manno-heptose + glucosyl-glucosyl-galactosyl-glucosyl-inner core oligosaccharide lipid A => ADP + core oligosaccharide lipid A + proton  (cytosol)
   Genes: SEEM8286_RS30760

19. 3-deoxy-D-manno-octulosonic acid transferase, EC 2.4.99.12
   CMP-3-deoxy-D-manno-octulosonate + 2,3,23-Tetrakis(beta-hydroxymyristoyl)-D-glucosaminyl-1,6-beta-D-glucosamine 1,4-bisphosphate => CMP + proton + KDO-lipid IV(A)  (cytosol)

20. sedoheptulose 7-phosphate isomerase (reversible), EC 5.3.1.-
   Sedoheptulose 7-phosphate <=> D-Glycero-D-manno-heptose 7-phosphate  (cytosol)

21. D-glycero-D-manno-heptose 7-phosphate kinase, EC 2.7.1.167, 2.7.7.70
   ATP + D-Glycero-D-manno-heptose 7-phosphate => ADP + D-Glycero-D-manno-heptose 1,7-bisphosphate + proton  (cytosol)

22. D-glycero-D-manno-heptose 1,7-bisphosphate phosphatase, EC 3.1.3.82, 3.1.3.83
   D-Glycero-D-manno-heptose 1,7-bisphosphate + Water => D-Glycero-D-manno-heptose 1-phosphate + hydrogenphosphate  (cytosol)
   Genes: SEEM8286_RS26825

23. D-glycero-D-manno-hepose 1-phosphate adenyltransferase, EC 2.7.1.167, 2.7.7.70
   ATP + D-Glycero-D-manno-heptose 1-phosphate + proton => ADP-D-glycero-D-manno-heptose + Diphosphate  (cytosol)

24. ADP-D-glycero-D-manno-heptose epimerase, EC 5.1.3.20
   ADP-D-glycero-D-manno-heptose => ADP-L-glycero-D-manno-heptose  (cytosol)
   Genes: SEEM8286_RS30780

25. dTDP-4-dehydrorhamnose reductase, reversible, EC 1.1.1.133
   dTDP-4-dehydro-6-deoxy-L-mannose(2-) + proton + Nicotinamide adenine dinucleotide phosphate - reduced <=> dTDP-L-rhamnose + Nicotinamide adenine dinucleotide phosphate  (cytosol)

26. UDP-3-O-acetylglucosamine deacetylase, EC 3.5.1.108
   Water + UDP-3-O-(3-hydroxytetradecanoyl)-N-acetylglucosamine => Acetate + UDP-3-O-(3-hydroxytetradecanoyl)-D-glucosamine  (cytosol)
   Genes: SEEM8286_RS26255

27. UDP-3-O-(3-hydroxymyristoyl)glucosamine acyltransferase, EC 2.3.1.191
   (R)-3-Hydroxytetradecanoyl-[acyl-carrier protein] + UDP-3-O-(3-hydroxytetradecanoyl)-D-glucosamine => acyl carrier protein + proton + UDP-2,3-bis(3-hydroxytetradecanoyl)glucosamine  (cytosol)
   Genes: SEEM8286_RS26715

28. Lipid A disaccaride synthase, EC 2.4.1.182
   2,3-Bis(3-hydroxytetradecanoyl)-beta-D-glucosaminyl 1-phosphate + UDP-2,3-bis(3-hydroxytetradecanoyl)glucosamine => proton + Lipid A Disaccharide + UDP  (cytosol)
   Genes: SEEM8286_RS26730

29. Tetraacyldisaccharide 4kinase, EC 2.7.1.130
   ATP + Lipid A Disaccharide => ADP + proton + 2,3,23-Tetrakis(beta-hydroxymyristoyl)-D-glucosaminyl-1,6-beta-D-glucosamine 1,4-bisphosphate  (cytosol)
   Genes: SEEM8286_RS39195

30. UDP-sugar hydrolase, EC 3.6.1.45
   Water + UDP-2,3-bis(3-hydroxytetradecanoyl)glucosamine => 2 proton + 2,3-Bis(3-hydroxytetradecanoyl)-beta-D-glucosaminyl 1-phosphate + UMP  (cytosol)
   Genes: SEEM8286_RS33635

Genes: SEEM8286_RS30780, SEEM8286_RS43630, SEEM8286_RS39780, SEEM8286_RS35645, SEEM8286_RS30735, SEEM8286_RS30725, SEEM8286_RS26825, SEEM8286_RS30730, SEEM8286_RS30750, SEEM8286_RS30770, SEEM8286_RS30775, SEEM8286_RS30720, SEEM8286_RS30760, SEEM8286_RS39210, SEEM8286_RS27220, SEEM8286_RS43065, SEEM8286_RS26730, SEEM8286_RS30755, SEEM8286_RS39195, SEEM8286_RS26715, SEEM8286_RS26255, SEEM8286_RS33635

Subsystem: Lipopolysaccharide biosynthesis